Lysine biosynthesis in Mycobacterium tuberculosis (strain ATCC 35801 / TMC 107 / Erdman)
Subsystem of Path2Models BMID000000142448, a genome-scale metabolic model of Mycobacterium tuberculosis (strain ATCC 35801 / TMC 107 / Erdman). It holds 15 reactions and 13 genes.
The model assigns no subsystems; reactions are grouped by the KEGG pathway of their KEGG reaction, so a group may be only a fragment of its pathway. Arrows are two-way because the pipeline did not curate directions.

- ATP + L-aspartate(1-) <-> 4-phosphonato-L-aspartic acid(2-) + ADP in the intracellular. ATP:L-aspartate 4-phosphotransferase (EC 2.7.2.4), encoded by ERDMAN_4063.
- H(+) + 4-phosphonato-L-aspartic acid(2-) + NADPH <-> L-aspartate 4-semialdehyde + NADP(+) + phosphate in the intracellular. L-Aspartate-4-semialdehyde:NADP+ oxidoreductase (phosphorylating) (EC 1.2.1.11), encoded by ERDMAN_4062.
- H(+) + NADH(2-) + L-aspartate 4-semialdehyde <-> L-homoserine zwitterion + NAD(+) in the intracellular. L-Homoserine:NAD+ oxidoreductase (EC 1.1.1.3), encoded by ERDMAN_1446.
- H(+) + L-aspartate 4-semialdehyde + NADPH <-> L-homoserine zwitterion + NADP(+) in the intracellular. L-homoserine:NADP+ oxidoreductase (EC 1.1.1.3), encoded by ERDMAN_1446.
- H(+) + NADPH + (S)-2,3-dihydrodipicolinate <-> (S)-2,3,4,5-tetrahydrodipicolinate(2-) + NADP(+) in the intracellular. 2,3,4,5-Tetrahydrodipicolinate:NADP+ oxidoreductase (EC 1.3.1.26), encoded by ERDMAN_3039.
- H(+) + NADH(2-) + (S)-2,3-dihydrodipicolinate <-> (S)-2,3,4,5-tetrahydrodipicolinate(2-) + NAD(+) in the intracellular. 2,3,4,5-Tetrahydrodipicolinate:NAD+ oxidoreductase (EC 1.3.1.26), encoded by ERDMAN_3039.
- H2O + (S)-2,3,4,5-tetrahydrodipicolinate(2-) + succinyl-CoA(5-) <-> CoA + L-2-succinylamino-6-oxoheptanedioate(3-) in the intracellular. Succinyl-CoA:2,3,4,5-tetrahydropyridine-2,6-dicarboxylate N-succinyltransferase (EC 2.3.1.117), encoded by ERDMAN_1344.
- L-2-succinylamino-6-oxoheptanedioate(3-) + L-glutamate <-> N-(3-carboxylatopropionyl)-LL-2,6-diaminopimelate(2-) + 2-oxoglutarate in the intracellular. N-Succinyl-L-2,6-diaminoheptanedioate:2-oxoglutarate amino-transferase (EC 2.6.1.17), encoded by ERDMAN_0950.
- succinate(2-) + (2S,6S)-2,6-diaminopimelic acid dizwitterion <-> N-(3-carboxylatopropionyl)-LL-2,6-diaminopimelate(2-) + H2O in the intracellular. N-Succinyl-LL-2,6-diaminoheptanedioate amidohydrolase (EC 3.5.1.18), encoded by ERDMAN_1345.
- pyruvate + L-aspartate 4-semialdehyde <-> H(+) + H2O + (4S)-4-hydroxy-2,3,4,5-tetrahydro-(2S)-dipicolinate in the intracellular. L-aspartate-4-semialdehyde hydro-lyase [adding pyruvate and cyclizing; (2S,4S)-4-hydroxy-2,3,4,5-tetrahydrodipicolinate-forming] (EC 4.3.3.-, 4.3.3.7), encoded by ERDMAN_3018.
- H(+) + UDP-N-acetylmuramoyl-L-alanyl-D-glutamyl-6-carboxy-L-lysyl-D-alanyl-D-alanine + ADP + phosphate <-> UDP-N-acetylmuramoyl-L-alanyl-D-gamma-glutamyl-meso-2,6-diaminoheptanedioate(4-) + ATP + D-alanyl-D-alanine in the intracellular. UDP-N-acetylmuramoyl-L-alanyl-D-glutamyl-meso-2,6-diaminoheptanedioate:D-alanyl-D-alanine ligase(ADP-forming) (EC 6.3.2.10, 6.3.2.15), encoded by ERDMAN_2376.
- H(+) + UDP-N-acetylmuramoyl-L-alanyl-D-gamma-glutamyl-meso-2,6-diaminoheptanedioate(4-) + ADP + phosphate <-> ATP + meso-2,6-diaminopimelic acid dizwitterion + UDP-N-acetylmuramoyl-L-alanyl-D-glutamate(4-) in the intracellular. UDP-N-acetylmuramoyl-L-alanyl-D-glutamate:(L)-meso-2,6-diaminoheptanedioate gamma-ligase (ADP-forming) (EC 6.3.2.13), encoded by ERDMAN_2377.
- (2S,6S)-2,6-diaminopimelic acid dizwitterion <-> meso-2,6-diaminopimelic acid dizwitterion in the intracellular. LL-2,6-Diaminoheptanedioate 2-epimerase (EC 5.1.1.7), encoded by ERDMAN_2987.
- H(+) + meso-2,6-diaminopimelic acid dizwitterion <-> CO(2) + L-lysinium(1+) in the intracellular. meso-2,6-diaminoheptanedioate carboxy-lyase (L-lysine-forming) (EC 4.1.1.20), encoded by ERDMAN_1445.
- H2O + but-1-ene-1,2,4-tricarboxylate <-> (2R)-homocitrate in the intracellular. 2-Hydroxybutane-1,2,4-tricarboxylate hydro-lyase (EC 4.2.1.114, 4.2.1.36, 4.2.1.79), encoded by ERDMAN_1643.

Genes: ERDMAN_4063, ERDMAN_4062, ERDMAN_1446, ERDMAN_2376, ERDMAN_3018, ERDMAN_3039, ERDMAN_1344, ERDMAN_0950, ERDMAN_1345, ERDMAN_2987, ERDMAN_1445, ERDMAN_2377, ERDMAN_1643